Methane metabolism in Propionibacterium acidifaciens
Subsystem of 556499.3 (emmamglass/ProbioticsAndWomensHealth), a genome-scale metabolic model of Propionibacterium acidifaciens. It holds 9 reactions and 17 genes.
The model file names no subsystems; reactions are grouped by the subsystem or pathway that their identifiers have in BiGG, VMH, KEGG or MetaCyc, so a group may be only a fragment of its pathway.
Identifiers like pacd:EGX94_05430 are KEGG genes, often of other species, which seem to stand in for this genome's matching genes.

1. Fructose-Bisphosphate Aldolase, Putative, EC 4.1.2.13
   Glycerone-phosphate + Glyceraldehyde3-phosphate <-> D-fructose-1,6-bisphosphate  (cytosol)
   Genes: pacd:EGX94_05430 or pacd:EGX94_04900 or pacd:EGX94_06395 or pacd:EGX94_00515 or pacd:EGX94_04620

2. Phosphofructokinase, EC 2.7.1.11
   ATP + D-fructose-6-phosphate <-> ADP + H+ + D-fructose-1,6-bisphosphate  (cytosol)
   Genes: pacd:EGX94_11460 or pacd:EGX94_06655 or cap:CLDAP_39410 or pacd:EGX94_05050

3. 5,10-methylenetetrahydromethanopterin:glycine hydroxymethyltransferase, EC 2.1.2.-, 2.1.2.1
   H4MPT + L-Serine <-> 5,10-Methylenetetrahydromethanopterin + H2O + Glycine  (cytosol)
   Genes: pacd:EGX94_04545

4. rxn07849, EC 1.2.99.5
   Formylmethanofuran + H2O <-> Methanofuran + Formate  (cytosol)
   Genes: mhi:Mhar_0798

5. Formate dehydrogenase (NADP+), EC 1.17.1.10, 1.2.1.43
   Formate + NADP -> CO2 + NADPH  (cytosol)
   Genes: mmai:sS8_1217 or pbo:PACID_05180 or dor:Desor_0661

6. carbon-monoxide,water:ferredoxin oxidoreductase, EC 1.2.7.4
   CO2 + 3 H+ + Reducedferredoxin <-> H2O + CO + Oxidizedferredoxin  (cytosol)
   Genes: cthm:CFE_0172

7. (2S)-Lactyl-2-Diphospho-5'-Guanosine:7,8-Didemethyl-8-Hydroxy-5-Deazariboflavin Lactylphosphotransferase, EC 2.7.8.28
   7,8-didemethyl-8-hydroxy-5-deazariboflavin + lactyl-(2)-diphospho-(5')-guanosine -> 10-[(2S,3S,4R)-5-{[(1S)-1-carboxylatoethyl phosphonato]oxy}-2,3,4-trihydroxypentyl]-8-hydroxy- 2,4-dioxo-2H,3H,4H,10H-pyrimido[4,5-b]quinolin-3-ide + H+ + GMP  (cytosol)
   Genes: psuu:Psuf_024020

8. L-glutamate:coenzyme F420-0 ligase (GDP-forming), EC 6.3.2.31
   10-[(2S,3S,4R)-5-{[(1S)-1-carboxylatoethyl phosphonato]oxy}-2,3,4-trihydroxypentyl]-8-hydroxy- 2,4-dioxo-2H,3H,4H,10H-pyrimido[4,5-b]quinolin-3-ide + L-Glutamate + GTP -> Coenzyme F420-1 + Phosphate + GDP + H+  (cytosol)
   Genes: rxy:Rxyl_0973

9. L-glutamate:coenzyme F420-1 ligase (GDP-forming), EC 6.3.2.34
   Coenzyme F420-1 + L-Glutamate + GTP -> Coenzyme F420 + Phosphate + GDP + H+  (cytosol)
   Genes: rxy:Rxyl_0973